One subsystem of Clostridium_sp__ASF356_SEED_model (gregmedlock/bagm), a genome-scale metabolic model of Clostridium sp. MD294: 6 reactions and 6 genes.
The model file names no subsystems; reactions are grouped by the subsystem or pathway that their identifiers have in BiGG, VMH, KEGG or MetaCyc, so a group may be only a fragment of its pathway.

1. ATP:D-ribulose 5-phosphotransferase, EC 2.7.1.16, 2.7.1.47
   ATP + D-Ribulose <-> ADP + H+ + D-Ribulose5-phosphate  (cytosol_0)
   Genes: fig|97138.36.peg.461 or fig|97138.36.peg.471

2. L Arabinose aldose ketose isomerase, EC 5.3.1.4
   L-Arabinose <-> L-Ribulose  (cytosol_0)
   Genes: fig|97138.36.peg.460

3. ATP:L-ribulose 5-phosphotransferase, EC 2.7.1.16
   ATP + L-Ribulose <-> ADP + H+ + L-ribulose-5-phosphate  (cytosol_0)
   Genes: fig|97138.36.peg.461

4. L-ribulose-5-phosphate 4-epimerase, EC 5.1.3.4
   L-ribulose-5-phosphate <-> D-Xylulose5-phosphate  (cytosol_0)
   Genes: fig|97138.36.peg.462

5. L-ribulose-5-phosphate 3-epimerase, EC 5.-.-.-, 5.1.3.1, 5.1.3.22
   L-ribulose-5-phosphate <-> L-Xylulose 5-phosphate  (cytosol_0)
   Genes: fig|97138.36.peg.1268

6. D xylose aldose ketose isomerase, EC 5.3.1.5
   Xylose <-> D-Lyxulose  (cytosol_0)
   Genes: fig|97138.36.peg.331

Genes: fig|97138.36.peg.462, fig|97138.36.peg.461, fig|97138.36.peg.471, fig|97138.36.peg.460, fig|97138.36.peg.331, fig|97138.36.peg.1268

Subsystem: Pentose and glucuronate interconversions